One subsystem of AGORA2 Enterococcus faecalis str C 19315 led 1b pp SCV, a genome-scale metabolic model of Enterococcus faecalis str C 19315 led 1b pp SCV, version 2.01: 14 reactions and 20 genes.

1. N-Acetylglucosamine Kinase, EC 2.7.1.59
   N-acetyl-D-glucosamine + ATP -> N-acetyl-D-glucosamine 6-phosphate(2-) + ADP + proton  (cytosol)
   Rhea 17420; KEGG R01201; MetaNetX MNXR95249

2. N-Acetylglucosamine-6-Phosphate Deacetylase, EC 3.5.1.25
   N-acetyl-D-glucosamine 6-phosphate(2-) + Water -> Acetate + D-Glucosamine 6-phosphate  (cytosol)
   Genes: Q9E_RS05580
   Rhea 22939; KEGG R02059; MetaNetX MNXR95528

3. Glucosamine-6-Phosphate Deaminase, EC 3.5.99.6
   D-Glucosamine 6-phosphate + Water -> D-Fructose 6-phosphate + Ammonium  (cytosol)
   Genes: Q9E_RS17265 or Q9E_RS17190
   Rhea 12175; KEGG R00765; MetaNetX MNXR99905

4. Glutamine-Fructose-6-Phosphate Transaminase, EC 2.6.1.16
   D-Fructose 6-phosphate + L-glutamine -> D-Glucosamine 6-phosphate + L-glutamate  (cytosol)
   Genes: 1151192.3.1072.peg or 1151192.3.2835.peg
   MetaNetX MNXR100107

5. N-acetylmannosamine 6-phosphate epimerase, EC 5.1.3.9
   N-acetyl-D-mannosamine 6-phosphate(2-) <-> N-acetyl-D-glucosamine 6-phosphate(2-)  (cytosol)
   Genes: Q9E_RS17580 or Q9E_RS08100
   MetaNetX MNXR81674

6. N-Acetylneuraminate lyase, EC 4.1.3.3
   N-acetylneuraminate -> N-acetyl-D-mannosamine + Pyruvate  (cytosol)
   Genes: Q9E_RS08095
   Rhea 23299; KEGG R01811; MetaNetX MNXR95296

7. N-Acetyl-D-Mannosamine Kinase, EC 2.7.1.60
   N-acetyl-D-mannosamine + ATP -> N-acetyl-D-mannosamine 6-phosphate(2-) + ADP + proton  (cytosol)
   Genes: Q9E_RS08070
   Rhea 25256; KEGG R02705; MetaNetX MNXR95805

8. UDP-N-acetyl-D-glucosamine 2-epimerase (Hydrolysis), EC 3.2.1.183, 5.1.3.14, 5.1.3.7
   Water + UDP-N-acetyl-alpha-D-glucosamine(2-) <-> N-acetyl-D-mannosamine + proton + UDP  (cytosol)
   Genes: Q9E_RS16390 or Q9E_RS09765
   KEGG R00414; MetaNetX MNXR105025

9. UDP-N-Acetylglucosamine Diphosphorylase, EC 2.7.7.23
   N-Acetyl-D-glucosamine 1-phosphate + proton + UTP -> Diphosphate + UDP-N-acetyl-alpha-D-glucosamine(2-)  (cytosol)
   Genes: 1151192.3.2862_5_4.peg
   MetaNetX MNXR105033

10. UDP-N-acetylglucosamine 2-epimerase, EC 5.1.3.14
   UDP-N-acetyl-alpha-D-glucosamine(2-) <-> UDP-N-acetyl-D-mannosamine  (cytosol)
   Genes: Q9E_RS09765 or Q9E_RS16390
   MetaNetX MNXR55976

11. beta-1,4-N-acetylmannosaminyltransferase, EC 2.4.1.187
   UDP-N-acetyl-D-mannosamine + Undecaprenyl diphospho N-acetyl-glucosamine <-> N-Acetyl-beta-D-mannosaminyl-1,4-N-acetyl-D- glucosaminyldiphosphoundecaprenol + proton + UDP  (cytosol)
   Genes: Q9E_RS04885
   MetaNetX MNXR71097

12. UDP-N-Acetylglucosamine 4-Epimerase, EC 5.1.3.7
   UDP-N-acetyl-alpha-D-glucosamine(2-) <-> UDP-N-acetyl-D-galactosamine(2-)  (cytosol)
   Genes: Q9E_RS09380 or Q9E_RS12105 or Q9E_RS04160 or Q9E_RS12625
   MetaNetX MNXR55978

13. UDP-N-acetylglucosamine 1-carboxyvinyltransferase (EC 2.5.1.7)
   Phosphoenolpyruvate + UDP-N-acetyl-alpha-D-glucosamine(2-) <-> hydrogenphosphate + UDP-N-acetyl-3-O-(1-carboxyvinyl)-D-glucosamine  (cytosol)
   Genes: Q9E_RS11275 or Q9E_RS04865
   MetaNetX MNXR55980

14. UDPgalactopyranose mutase, EC 5.4.99.9
   UDP-D-galactose(2-) -> UDP-D-galacto-1,4-furanose  (cytosol)
   Genes: Q9E_RS10595
   MetaNetX MNXR55999

Subsystem: Aminosugar metabolism